A KEGG organism pathway
Organism: Arthrobacter sp. QXT-31 (Prokaryotes > Bacteria > Actinomycetota > Arthrobacter)
Projected from a reference pathway through KEGG orthologs, so not all of it need apply to this organism.

## Reaction sequence 1 (genes listed for only part of it)
1. 3,4-Dihydroxyphenylacetate => 2-Hydroxy-5-carboxymethylmuconate semialdehyde. Reaction R03303. No gene is listed for this step.
2. 2-Hydroxy-5-carboxymethylmuconate semialdehyde => 5-Carboxymethyl-2-hydroxymuconate. 2-Hydroxy-5-carboxymethylmuconate semialdehyde + NAD+ + H2O <=> 5-Carboxymethyl-2-hydroxymuconate + NADH + H+ (R04418, EC 1.2.1.60). Catalysed by 5-carboxymethyl-2-hydroxymuconic-semialdehyde dehydrogenase: BWQ92_08655.
3. 5-Carboxymethyl-2-hydroxymuconate => 5-Carboxy-2-oxohept-3-enedioate. Reaction R04379. No gene is listed for this step.
4. 5-Carboxy-2-oxohept-3-enedioate => 2-Hydroxyhepta-2,4-dienedioate. 5-Carboxy-2-oxohept-3-enedioate <=> 2-Hydroxyhepta-2,4-dienedioate + CO2 (R04380, EC 4.1.1.68). Catalysed by 5-oxopent-3-ene-1,2,5-tricarboxylate decarboxylase / 2-hydroxyhepta-2,4-diene-1,7-dioate isomerase: BWQ92_08645.
5. 2-Hydroxyhepta-2,4-dienedioate => 2-Oxohept-3-enedioate. 2-Oxohept-3-enedioate <=> 2-Hydroxyhepta-2,4-dienedioate (R04134, EC 5.3.3.-). Catalysed by 5-oxopent-3-ene-1,2,5-tricarboxylate decarboxylase / 2-hydroxyhepta-2,4-diene-1,7-dioate isomerase: BWQ92_08645.

## Further reactions
- Catechol => 2-Hydroxymuconate semialdehyde. Catechol + Oxygen <=> 2-Hydroxymuconate semialdehyde (R00816, EC 1.13.11.2). Catalysed by catechol 2,3-dioxygenase: BWQ92_19100.
- 2-Hydroxymuconate <=> gamma-Oxalocrotonate (R03966, EC 5.3.2.6). Catalysed by 4-oxalocrotonate tautomerase: BWQ92_12915.
- 2-Hydroxy-2,4-pentadienoate => 4-Hydroxy-2-oxopentanoate. 2-Hydroxy-2,4-pentadienoate + H2O <=> 4-Hydroxy-2-oxopentanoate (R02601, EC 4.2.1.80). Catalysed by 2-keto-4-pentenoate hydratase: BWQ92_10680.
- 4-Methylcatechol => 2-Hydroxy-5-methyl-cis,cis-muconic semialdehyde. 4-Methylcatechol + Oxygen <=> 2-Hydroxy-5-methyl-cis,cis-muconic semialdehyde (R05295, EC 1.13.11.2). Catalysed by catechol 2,3-dioxygenase: BWQ92_19100.
- 2-Hydroxy-5-methyl-cis,cis-muconate <=> 2-Oxo-5-methyl-cis-muconate (R05389, EC 5.3.2.6). Catalysed by 4-oxalocrotonate tautomerase: BWQ92_12915.
- trans-Cinnamate => cis-3-(3-Carboxyethenyl)-3,5-cyclohexadiene-1,2-diol. trans-Cinnamate + Oxygen + NADH + H+ <=> cis-3-(3-Carboxyethenyl)-3,5-cyclohexadiene-1,2-diol + NAD+ (R06783, EC 1.14.12.19). Catalysed by 3-phenylpropionate/trans-cinnamate dioxygenase ferredoxin reductase component: BWQ92_03605, BWQ92_17755; 3-phenylpropionate/trans-cinnamate dioxygenase ferredoxin component: BWQ92_12575, BWQ92_21760.
- 2-Oxo-2,3-dihydrofuran-5-acetate => 3-Oxoadipate. 2-Oxo-2,3-dihydrofuran-5-acetate + H2O <=> 3-Oxoadipate (R02991, EC 3.1.1.24). Catalysed by 3-oxoadipate enol-lactonase: BWQ92_10795.
- 2-Hydroxycyclohexane-1-carbonyl-CoA => 2-Oxocyclohexane-1-carbonyl-CoA. 2-Hydroxycyclohexane-1-carbonyl-CoA + NAD+ <=> 2-Oxocyclohexane-1-carbonyl-CoA + NADH + H+ (R05582, EC 1.1.1.-). Catalysed by 2-hydroxycyclohexanecarboxyl-CoA dehydrogenase: BWQ92_05820, BWQ92_09910.
- 3,4-Dihydroxybenzoate => 3-Carboxy-cis,cis-muconate. 3,4-Dihydroxybenzoate + Oxygen <=> 3-Carboxy-cis,cis-muconate (R01631, EC 1.13.11.3). Catalysed by protocatechuate 3,4-dioxygenase, alpha subunit: BWQ92_10785; protocatechuate 3,4-dioxygenase, beta subunit: BWQ92_10780.
- 3-Carboxy-cis,cis-muconate => 2-Carboxy-2,5-dihydro-5-oxofuran-2-acetate. 2-Carboxy-2,5-dihydro-5-oxofuran-2-acetate <=> 3-Carboxy-cis,cis-muconate (R03307, EC 5.5.1.2). Catalysed by 3-carboxy-cis,cis-muconate cycloisomerase: BWQ92_10790.
- 2-Carboxy-2,5-dihydro-5-oxofuran-2-acetate => 2-Oxo-2,3-dihydrofuran-5-acetate. 2-Carboxy-2,5-dihydro-5-oxofuran-2-acetate <=> 2-Oxo-2,3-dihydrofuran-5-acetate + CO2 (R03470, EC 4.1.1.44). Catalysed by 4-carboxymuconolactone decarboxylase: BWQ92_00550, BWQ92_10800.
- 4-Hydroxybenzoate => 3,4-Dihydroxybenzoate. 4-Hydroxybenzoate + Oxygen + NADPH + H+ <=> 3,4-Dihydroxybenzoate + NADP+ + H2O (R01298, EC 1.14.13.2). Catalysed by p-hydroxybenzoate 3-monooxygenase: BWQ92_10970.
- 2,3-Dihydroxytoluene => 2-Hydroxy-6-keto-2,4-heptadienoate. 2,3-Dihydroxytoluene + Oxygen <=> 2-Hydroxy-6-keto-2,4-heptadienoate (R04089, EC 1.13.11.2). Catalysed by catechol 2,3-dioxygenase: BWQ92_19100.
- 4-Hydroxyphenylacetate => 3,4-Dihydroxyphenylacetate. 4-Hydroxyphenylacetate + Oxygen + NADH + H+ <=> 3,4-Dihydroxyphenylacetate + NAD+ + H2O (R02698, EC 1.14.14.9). Catalysed by 4-hydroxyphenylacetate 3-monooxygenase: BWQ92_18670.
- 3-Vinylcatechol => 2-Hydroxy-6-oxoocta-2,4,7-trienoate. 3-Vinylcatechol + Oxygen <=> 2-Hydroxy-6-oxoocta-2,4,7-trienoate (R05404, EC 1.13.11.2). Catalysed by catechol 2,3-dioxygenase: BWQ92_19100.
- Phenylpropanoate => cis-3-(Carboxy-ethyl)-3,5-cyclo-hexadiene-1,2-diol. Phenylpropanoate + Oxygen + NADH + H+ <=> cis-3-(Carboxy-ethyl)-3,5-cyclo-hexadiene-1,2-diol + NAD+ (R06782, EC 1.14.12.19). Catalysed by 3-phenylpropionate/trans-cinnamate dioxygenase ferredoxin reductase component: BWQ92_03605, BWQ92_17755; 3-phenylpropionate/trans-cinnamate dioxygenase ferredoxin component: BWQ92_12575, BWQ92_21760.
- 1-Hydroxymethylnaphthalene => 1-Naphthaldehyde. 1-Hydroxymethylnaphthalene + NAD+ <=> 1-Naphthaldehyde + NADH + H+ (R06917, EC 1.1.1.1). Catalysed by S-(hydroxymethyl)glutathione dehydrogenase / alcohol dehydrogenase: BWQ92_22770; alcohol dehydrogenase, propanol-preferring: BWQ92_15985.
- (2-Naphthyl)methanol => 2-Naphthaldehyde. (2-Naphthyl)methanol + NAD+ <=> 2-Naphthaldehyde + NADH + H+ (R06927, EC 1.1.1.1). Catalysed by S-(hydroxymethyl)glutathione dehydrogenase / alcohol dehydrogenase: BWQ92_22770; alcohol dehydrogenase, propanol-preferring: BWQ92_15985.

Name of this pathway: Degradation of aromatic compounds - Arthrobacter sp. QXT-31
KEGG pathway arq01220
Class: Pathway map
